One subsystem of Skeletal Muscle ['T3(81427)'] (ACabbia/tissueModels-distance), a genome-scale metabolic model of an organism or community that the file does not name: 101 reactions and 27 genes.
The model file names no subsystems; reactions are grouped by the subsystem or pathway that their identifiers have in BiGG, VMH, KEGG or MetaCyc, so a group may be only a fragment of its pathway.

reaction | equation | compartment | EC | gene rule | PMID
Biosynthesis of steroids Enzyme catalyzed | 4alpha-methylzymosterol + S-adenosyl-L-homocysteine + H+ <=> S-adenosyl-L-methionine + zymosterol | endoplasmic reticulum | - | - | -
10-Formyltetrahydrofolate mitochondrial transport via diffusion | 10-formyltetrahydrofolate(2-) [cytoplasm] <=> 10-formyltetrahydrofolate(2-) [mitochondrion] | several | - | - | -
3-amino-isobutyrate transport, mitochondrial | (S)-3-aminoisobutyric acid [mitochondrion] => (S)-3-aminoisobutyric acid [cytoplasm] | several | - | - | -
3-Methyl-2-oxopentanoate mitochondrial transport via proton symport | 3-methyl-2-oxovalerate [cytoplasm] + H+ [cytoplasm] => 3-methyl-2-oxovalerate [mitochondrion] + H+ [mitochondrion] | several | - | - | -
4-aminobutanoate mitochondrial transport via diffusion | gamma-aminobutyric acid [cytoplasm] <=> gamma-aminobutyric acid [mitochondrion] | several | - | - | -
4-methyl-2-oxopentanoate mitochondrial transport  via proton symport | 4-methyl-2-oxopentanoate [cytoplasm] + H+ [cytoplasm] => 4-methyl-2-oxopentanoate [mitochondrion] + H+ [mitochondrion] | several | - | - | -
Acetoacetate mitochondrial transport via H+ symport | acetoacetate [cytoplasm] + H+ [cytoplasm] => acetoacetate [mitochondrion] + H+ [mitochondrion] | several | - | HGNC:10922 | -
Active transport | acetoacetate [cytoplasm] + pyruvate [mitochondrion] <=> acetoacetate [mitochondrion] + pyruvate [cytoplasm] | several | - | - | -
pyruvate mitochondrial transport via proton symport | H+ [cytoplasm] + pyruvate [cytoplasm] => H+ [mitochondrion] + pyruvate [mitochondrion] | several | - | HGNC:10922 | -
acetaldehyde mitochondrial diffusion | acetaldehyde [mitochondrion] <=> acetaldehyde [cytoplasm] | several | - | - | -
acetone mitochondrial transport via proton symport | Acetone [cytoplasm] + H+ [cytoplasm] => Acetone [mitochondrion] + H+ [mitochondrion] | several | - | HGNC:10922 | -
Free diffusion | Acetone [mitochondrion] <=> Acetone [extracellular space] | several | - | - | -
O-acetylcarnintine transport into mitochondria via diffusion | O-acetyl-L-carnitine [cytoplasm] => O-acetyl-L-carnitine [mitochondrion] | several | - | HGNC:1421 | -
acetate mitochondrial transport via proton symport | acetate [cytoplasm] + H+ [cytoplasm] <=> acetate [mitochondrion] + H+ [mitochondrion] | several | - | - | -
adenosine facilated transport in mitochondria | adenosine [cytoplasm] <=> adenosine [mitochondrion] | several | - | HGNC:11003 | -
S-Adenosyl-L-methionine reversible transport, mitochondrial | S-adenosyl-L-homocysteine [mitochondrion] + S-adenosyl-L-methionine [cytoplasm] <=> S-adenosyl-L-homocysteine [cytoplasm] + S-adenosyl-L-methionine [mitochondrion] | several | - | HGNC:20661 | -
arginine mitochondrial transport via ornithine carrier | L-argininium(1+) [cytoplasm] + H+ [mitochondrion] <=> L-argininium(1+) [mitochondrion] + H+ [cytoplasm] | several | - | HGNC:10985 or HGNC:22921 | -
L-asparagine transport, mitochondrial | L-asparagine [cytoplasm] => L-asparagine [mitochondrion] | several | - | - | -
Beta-alanine reversible mitochondrial transport (diffusion) | beta-alanine [cytoplasm] <=> beta-alanine [mitochondrion] | several | - | - | -
(R)-3-Hydroxybutanoate mitochondrial transport via H+ symport | (R)-3-hydroxybutyrate [cytoplasm] + H+ [cytoplasm] <=> (R)-3-hydroxybutyrate [mitochondrion] + H+ [mitochondrion] | several | - | - | -
Biotin reversible transport via proton symport, mitochondria | biotinate [cytoplasm] + H+ [cytoplasm] <=> biotinate [mitochondrion] + H+ [mitochondrion] | several | - | HGNC:10922 | -
Butyrate mitochondrial transport via proton symport, reversible | butyrate [cytoplasm] + H+ [cytoplasm] <=> butyrate [mitochondrion] + H+ [mitochondrion] | several | - | HGNC:10922 | -
intracellular transport | CDP-diacylglycerol(2-) [cytoplasm] <=> CDP-diacylglycerol(2-) [mitochondrion] | several | - | - | -
choline transport via diffusion (cytosol to mitochondria) | choline [cytoplasm] <=> choline [mitochondrion] | several | - | - | -
cholesterol intracellular transport | cholesterol [endoplasmic reticulum] <=> cholesterol [mitochondrion] | several | - | - | -
CO2 transport (diffusion), mitochondrial | CO2 [cytoplasm] <=> CO2 [mitochondrion] | several | - | - | -
cytidine facilated transport in mitochondria | cytidine [cytoplasm] <=> cytidine [mitochondrion] | several | - | HGNC:11003 | -
lipid, flip-flop intracellular transport | all trans Decaprenyl diphosphate [cytoplasm] <=> all trans Decaprenyl diphosphate [mitochondrion] | several | - | - | -
deoyguanosine transport in mitochondria | 2'-deoxyguanosine [cytoplasm] <=> 2'-deoxyguanosine [mitochondrion] | several | - | - | -
dihydrofolate reversible mitochondrial transport | dihydrofolate(2-) [cytoplasm] <=> dihydrofolate(2-) [mitochondrion] | several | - | - | -
D-lactate transport, mitochondrial | H+ [cytoplasm] + (R)-lactate [cytoplasm] <=> H+ [mitochondrion] + (R)-lactate [mitochondrion] | several | - | HGNC:10922 | -
dUTP transport via dUDP antiport | dUDP(3-) [mitochondrion] + dUTP [cytoplasm] => dUDP(3-) [cytoplasm] + dUTP [mitochondrion] | several | - | HGNC:14409 | -
iron (II) transport | iron(2+) [cytoplasm] + H+ [cytoplasm] => iron(2+) [mitochondrion] + H+ [mitochondrion] | several | - | - | -
Fumarate:sulfite antiport, mitochondrial | fumarate(2-) [cytoplasm] + hydrogensulfite [mitochondrion] <=> fumarate(2-) [mitochondrion] + hydrogensulfite [cytoplasm] | several | - | HGNC:10980 | -
Fumarate:sulfate antiport, mitochondrial | fumarate(2-) [cytoplasm] + sulfate [mitochondrion] <=> fumarate(2-) [mitochondrion] + sulfate [cytoplasm] | several | - | HGNC:10980 | -
fumarate transport, mitochondrial | fumarate(2-) [cytoplasm] + phosphate [mitochondrion] <=> fumarate(2-) [mitochondrion] + phosphate [cytoplasm] | several | - | HGNC:10980 | -
Mitochondrial Carrier (MC) TCDB:2.A.29.2.2 | fumarate(2-) [cytoplasm] + (S)-malate(2-) [mitochondrion] <=> fumarate(2-) [mitochondrion] + (S)-malate(2-) [cytoplasm] | several | - | - | -
alpha-ketoglutarate/malate transporter | 2-oxoglutarate(2-) [mitochondrion] + (S)-malate(2-) [cytoplasm] <=> 2-oxoglutarate(2-) [cytoplasm] + (S)-malate(2-) [mitochondrion] | several | - | HGNC:10980 or HGNC:10981 | -
Mitochondrial Carrier (MC) TCDB:2.A.29.2.7 | 2-oxoglutarate(2-) [cytoplasm] + phosphate [mitochondrion] => 2-oxoglutarate(2-) [mitochondrion] + phosphate [cytoplasm] | several | - | HGNC:10980 | -
Mitochondrial Carrier (MC) TCDB:2.A.29.2.1 | 2-oxoglutarate(2-) [mitochondrion] + glutathionate(1-) [cytoplasm] <=> 2-oxoglutarate(2-) [cytoplasm] + glutathionate(1-) [mitochondrion] | several | - | HGNC:10981 | -
Mitochondrial Carrier (MC) TCDB:2.A.29.2.7 | glutathionate(1-) [cytoplasm] + phosphate [mitochondrion] <=> glutathionate(1-) [mitochondrion] + phosphate [cytoplasm] | several | - | HGNC:10980 | -
Malate:sulfite antiport, mitochondrial | (S)-malate(2-) [cytoplasm] + hydrogensulfite [mitochondrion] <=> (S)-malate(2-) [mitochondrion] + hydrogensulfite [cytoplasm] | several | - | HGNC:10980 | -
malate transport, mitochondrial | (S)-malate(2-) [cytoplasm] + phosphate [mitochondrion] <=> (S)-malate(2-) [mitochondrion] + phosphate [cytoplasm] | several | - | HGNC:10980 | -
Mitochondrial Carrier (MC) TCDB:2.A.29.2.2 | malonic acid [cytoplasm] + hydrogensulfite [mitochondrion] <=> malonic acid [mitochondrion] + hydrogensulfite [cytoplasm] | several | - | HGNC:10980 | -
Mitochondrial Carrier (MC) TCDB:2.A.29.2.2 | malonic acid [cytoplasm] + phosphate [mitochondrion] <=> malonic acid [mitochondrion] + phosphate [cytoplasm] | several | - | HGNC:10980 | -
Mitochondrial Carrier (MC) TCDB:2.A.29.2.2 | malonic acid [cytoplasm] + sulfate [mitochondrion] <=> malonic acid [mitochondrion] + sulfate [cytoplasm] | several | - | HGNC:10980 | -
L-glutamine transport via electroneutral transporter | L-glutamine [cytoplasm] => L-glutamine [mitochondrion] | several | - | - | -
glycerol transport | glycerol [cytoplasm] <=> glycerol [mitochondrion] | several | - | - | -
glycine passive transport to mitochondria | glycine [cytoplasm] <=> glycine [mitochondrion] | several | - | - | -
guanosine facilated transport in mitochondria | guanosine [cytoplasm] <=> guanosine [mitochondrion] | several | - | HGNC:11003 | -
hydrogen peroxide mitochondrial transport | hydrogen peroxide [cytoplasm] => hydrogen peroxide [mitochondrion] | several | - | - | -
H2O transport, mitochondrial | H2O [cytoplasm] <=> H2O [mitochondrion] | several | - | HGNC:642 | -
Hydroxymethylglutaryl-CoA reversible mitochondrial transport | (3S)-3-hydroxy-3-methylglutaryl-CoA [cytoplasm] <=> (3S)-3-hydroxy-3-methylglutaryl-CoA [mitochondrion] | several | - | - | -
Uncoupling protein | H+ [mitochondrial intermembrane space] => H+ [mitochondrion] | several | - | HGNC:10984 or HGNC:12517 or HGNC:12518 or HGNC:12519 or HGNC:21065 | -
inosine facilated transport in mitochondria | inosine [cytoplasm] <=> inosine [mitochondrion] | several | - | HGNC:11003 | -
leucine mitochondrial transport | L-leucine [cytoplasm] <=> L-leucine [mitochondrion] | several | - | - | -
N-acetyl-L-aspartate transport (mitochondria to cytosol) | N-acetyl-L-aspartate(2-) [mitochondrion] => N-acetyl-L-aspartate(2-) [cytoplasm] | several | - | - | -
superoxide anion transport via diffusion (mitochondria) | superoxide [cytoplasm] <=> superoxide [mitochondrion] | several | - | - | -
O2 transport (diffusion) | dioxygen [cytoplasm] <=> dioxygen [mitochondrion] | several | - | - | -
octanoyl(n-C8:0)-CoA transport | octanoyl-CoA(4-) [cytoplasm] => octanoyl-CoA(4-) [mitochondrion] | several | - | - | -
ornithine mitochondrial transport via proton antiport | H+ [cytoplasm] + ornithine [mitochondrion] => H+ [mitochondrion] + ornithine [cytoplasm] | several | - | HGNC:10985 or HGNC:22921 | -
Mitochondrial Carrier (MC) TCDB:2.A.29.19.1 | L-citrulline [cytoplasm] + ornithine [mitochondrion] <=> L-citrulline [mitochondrion] + ornithine [cytoplasm] | several | - | HGNC:22921 | -
citrulline mitochondrial transport via proton antiport | L-citrulline [mitochondrion] <=> L-citrulline [cytoplasm] | several | - | HGNC:22921 or HGNC:10985 | -
phosphatidylethanolamine scramblase | phosphatidylethanolamine [cytoplasm] <=> phosphatidylethanolamine [mitochondrion] | several | - | - | -
Heme transport to cytosol | ferroheme b [mitochondrion] <=> ferroheme b [cytoplasm] | several | - | - | -
phosphate transporter, mitochondrial | H+ [cytoplasm] + phosphate [cytoplasm] => H+ [mitochondrion] + phosphate [mitochondrion] | several | - | HGNC:10989 | -
L-proline transport, mitochondrial | L-proline [cytoplasm] <=> L-proline [mitochondrion] | several | - | - | -
Facilitated diffusion | L-glutamate(1-) [mitochondrion] + L-proline [cytoplasm] <=> L-glutamate(1-) [cytoplasm] + L-proline [mitochondrion] | several | - | - | -
aspartate-glutamate mitochondrial shuttle | L-aspartate(1-) [mitochondrion] + L-glutamate(1-) [cytoplasm] + H+ [mitochondrial intermembrane space] => L-aspartate(1-) [cytoplasm] + L-glutamate(1-) [mitochondrion] + H+ [mitochondrion] | several | - | HGNC:10982 or HGNC:10983 | -
cysteinesulfinate-aspartate mitochondrial shuttle | 3-sulfino-L-alanine(1-) [mitochondrion] + L-aspartate(1-) [cytoplasm] <=> 3-sulfino-L-alanine(1-) [cytoplasm] + L-aspartate(1-) [mitochondrion] | several | - | HGNC:10982 or HGNC:10983 | -
L-glutamate reversible transport via proton symport, mitochondrial | L-glutamate(1-) [cytoplasm] + H+ [cytoplasm] => L-glutamate(1-) [mitochondrion] + H+ [mitochondrion] | several | - | HGNC:10982 or HGNC:10983 or HGNC:10988 or HGNC:19954 | -
5,6,7,8-Tetrahydrofolate transport, diffusion, mitochondrial | (6S)-5,6,7,8-tetrahydrofolate(2-) [cytoplasm] <=> (6S)-5,6,7,8-tetrahydrofolate(2-) [mitochondrion] | several | - | - | -
thymd transport | thymidine [cytoplasm] <=> thymidine [mitochondrion] | several | - | HGNC:11003 | -
uridine facilated transport in mitochondria | uridine [cytoplasm] <=> uridine [mitochondrion] | several | - | HGNC:11003 | -
Valine reversible mitochondrial transport | L-valine [cytoplasm] <=> L-valine [mitochondrion] | several | - | - | -
27 hydroxy cholesterol transport | 26-hydroxycholesterol [endoplasmic reticulum] <=> 26-hydroxycholesterol [mitochondrion] | several | - | - | -
lipid, flip-flop intracellular transport | 5beta-cholestane-3alpha,7alpha,12alpha-triol [cytoplasm] <=> 5beta-cholestane-3alpha,7alpha,12alpha-triol [mitochondrion] | several | - | - | -
Mitochondrial Carrier (MC) TCDB:2.A.29.21.1 | GDP(3-) [mitochondrion] + GTP(4-) [cytoplasm] <=> GDP(3-) [cytoplasm] + GTP(4-) [mitochondrion] | several | - | HGNC:10992 | -
Active transport | 1,4-butanediammonium [mitochondrion] <=> 1,4-butanediammonium [cytoplasm] | several | - | - | -
Postulated transport reaction | 3-phosphonato-D-glycerate(3-) [mitochondrion] => 3-phosphonato-D-glycerate(3-) [cytoplasm] | several | - | - | -
Facilitated diffusion | dGMP(2-) [mitochondrion] => dGMP(2-) [cytoplasm] | several | - | - | -
Facilitated diffusion | pantetheine [mitochondrion] <=> pantetheine [cytoplasm] | several | - | - | -
Postulated transport reaction | 5beta-cholestane-3alpha,7alpha,26-triol [mitochondrion] <=> 5beta-cholestane-3alpha,7alpha,26-triol [cytoplasm] | several | - | - | -
Vesicular transport | L-tyrosine [cytoplasm] => L-tyrosine [mitochondrion] | several | - | - | -
Mitochondrial Carrier (MC) TCDB:2.A.29.19.1 | H+ [cytoplasm] + L-lysinium(1+) [cytoplasm] + ornithine [mitochondrion] => H+ [mitochondrion] + L-lysinium(1+) [mitochondrion] + ornithine [cytoplasm] | several | - | HGNC:22921 | -
Mitochondrial Carrier (MC) TCDB:2.A.29.19.1 | L-argininium(1+) [cytoplasm] + H+ [cytoplasm] + ornithine [mitochondrion] => L-argininium(1+) [mitochondrion] + H+ [mitochondrion] + ornithine [cytoplasm] | several | - | HGNC:22921 | -
Major Facilitator(MFS) TCDB:2.A.1.4.7 | sn-glycerol 3-phosphate(2-) [cytoplasm] + phosphate [mitochondrion] => sn-glycerol 3-phosphate(2-) [mitochondrion] + phosphate [cytoplasm] | several | - | HGNC:11024 | -
transport of bytyrylcarnitine into mitochondrial matrix | O-butanoylcarnitine [cytoplasm] <=> O-butanoylcarnitine [mitochondrion] | several | - | HGNC:1421 | -
transport of 3aib_D into mitochondria | (R)-3-aminoisobutyric acid [cytoplasm] <=> (R)-3-aminoisobutyric acid [mitochondrion] | several | - | - | -
diphopshate transporter, mitochondrial | diphosphate(3-) [cytoplasm] <=> diphosphate(3-) [mitochondrion] | several | - | - | -
transport of ubiquinol into cytosol | ubiquinol-10 [mitochondrion] <=> ubiquinol-10 [cytoplasm] | several | - | - | -
ADP/ATP transporter, mitochondrial | ADP(3-) [cytoplasm] + ATP(4-) [mitochondrion] => ADP(3-) [mitochondrion] + ATP(4-) [cytoplasm] | several | 2.7.4.6 | HGNC:10990 or HGNC:10991 or HGNC:10992 | -
phosphatidylethanolamine flippase | ATP(4-) [cytoplasm] + H2O [cytoplasm] + phosphatidylethanolamine [cytoplasm] => ADP(3-) [cytoplasm] + H+ [cytoplasm] + phosphatidylethanolamine [mitochondrion] + phosphate [cytoplasm] | several | - | HGNC:13531 or HGNC:13542 | -
phosphatidylserine flippase | ATP(4-) [cytoplasm] + H2O [cytoplasm] + phosphatidyl-L-serine(1-) [cytoplasm] => ADP(3-) [cytoplasm] + H+ [cytoplasm] + phosphate [cytoplasm] + phosphatidyl-L-serine(1-) [mitochondrion] | several | - | HGNC:13531 or HGNC:13542 | -
L-carnitine transport out of mitochondria via diffusion | (R)-carnitine [mitochondrion] => (R)-carnitine [cytoplasm] | several | - | HGNC:1421 | -
Facilitated diffusion | O-malonylcarnitine [mitochondrion] + (R)-carnitine [cytoplasm] <=> O-malonylcarnitine [cytoplasm] + (R)-carnitine [mitochondrion] | several | - | - | -
Mitochondrial Carrier (MC) TCDB:2.A.29.8.3 | O-octanoyl-L-carnitine [cytoplasm] + (R)-carnitine [mitochondrion] => O-octanoyl-L-carnitine [mitochondrion] + (R)-carnitine [cytoplasm] | several | - | HGNC:1421 | -
Mitochondrial Carrier (MC) TCDB:2.A.29.8.3 | (R)-carnitine [mitochondrion] + O-propanoylcarnitine [cytoplasm] => (R)-carnitine [cytoplasm] + O-propanoylcarnitine [mitochondrion] | several | - | HGNC:1421 | -
Mitochondrial Carrier (MC) TCDB:2.A.29.8.3 | O-butanoylcarnitine [cytoplasm] + (R)-carnitine [mitochondrion] => O-butanoylcarnitine [mitochondrion] + (R)-carnitine [cytoplasm] | several | - | HGNC:1421 | -
TCDB:2.A.1.13.5 TCDB:2.A.1.13.1 | 2-oxobutanoate [cytoplasm] + H+ [cytoplasm] => 2-oxobutanoate [mitochondrion] + H+ [mitochondrion] | several | - | HGNC:10922 or HGNC:10928 | -
TCDB:2.A.1.13.5 TCDB:2.A.1.13.1 | 2-oxobutanoate [mitochondrion] + H+ [cytoplasm] => 2-oxobutanoate [cytoplasm] + H+ [mitochondrion] | several | - | HGNC:10922 or HGNC:10928 | -

Genes: HGNC:10982, HGNC:10983, HGNC:10922, HGNC:1421, HGNC:11003, HGNC:10980, HGNC:10981, HGNC:20661, HGNC:10985, HGNC:22921, HGNC:10990, HGNC:10991, HGNC:10992, HGNC:14409, HGNC:10988, HGNC:19954, HGNC:642, HGNC:10984, HGNC:12517, HGNC:12518, HGNC:12519, HGNC:21065, HGNC:13531, HGNC:13542, HGNC:10989, HGNC:10928, HGNC:11024

Subsystem: Transport, Mitochondrial